BIFIDOSHUNT2 in an organism or community that the file does not name
Subsystem of B_wexlerae (DriesClose/Validation-PaRMMoSaHN), a genome-scale metabolic model of an organism or community that the file does not name. It holds 26 reactions and 12 genes.

1. ATP:D-glucose 6-phosphotransferase, EC 2.7.1.1, 2.7.1.2
   D-Glucose + ATP => H+ + ADP + D-glucose-6-phosphate  (cytosol)
   Genes: KMAKEL_04470
   KEGG R00299; MetaNetX MNXR100612

2. D-glucose-6-phosphate aldose-ketose-isomerase, EC 5.3.1.9
   D-glucose-6-phosphate <=> D-fructose-6-phosphate  (cytosol)
   Genes: KMAKEL_10555
   KEGG R00771; MetaNetX MNXR106678

3. sedoheptulose-7-phosphate:D-glyceraldehyde-3-phosphate glyceronetransferase, EC 2.2.1.2
   Glyceraldehyde3-phosphate + Sedoheptulose7-phosphate <=> D-fructose-6-phosphate + D-Erythrose4-phosphate  (cytosol)
   Genes: KMAKEL_06340
   KEGG R08575; MetaNetX MNXR112107

4. beta-D-Glucose 6-phosphate ketol-isomerase, EC 5.3.1.9
   beta-D-Glucose 6-phosphate <=> D-fructose-6-phosphate  (cytosol)
   Genes: KMAKEL_10555

5. alpha-D-Glucose 6-phosphate ketol-isomerase, EC 5.3.1.9
   D-glucose-6-phosphate <=> beta-D-Glucose 6-phosphate  (cytosol)
   Genes: KMAKEL_10555

6. ATP:acetate phosphotransferase, EC 2.7.2.1
   ATP + Acetate <=> ADP + Acetylphosphate  (cytosol)
   Genes: KMAKEL_00475
   KEGG R00315; MetaNetX MNXR95269

7. 2-phospho-D-glycerate hydro-lyase (phosphoenolpyruvate-forming), EC 4.2.1.11
   2-Phospho-D-glycerate <=> H2O + Phosphoenolpyruvate  (cytosol)
   Genes: KMAKEL_01770 or KMAKEL_20325
   KEGG R00658; MetaNetX MNXR97932

8. ATP:pyruvate 2-O-phosphotransferase, EC 2.7.1.40
   H+ + ADP + Phosphoenolpyruvate => Pyruvate + ATP  (cytosol)
   Genes: KMAKEL_13510
   KEGG R00200; MetaNetX MNXR103371

9. (S)-Lactate:NAD+ oxidoreductase, EC 1.1.1.27
   NAD + L-Lactate <=> H+ + Pyruvate + NADH  (cytosol)
   Genes: KMAKEL_20560
   KEGG R00703; MetaNetX MNXR101040

10. GTP:pyruvate 2-O-phosphotransferase, EC 2.7.1.40
   H+ + Phosphoenolpyruvate + GDP => Pyruvate + GTP  (cytosol)
   Genes: KMAKEL_13510
   KEGG R00430; MetaNetX MNXR100460

11. CTP:pyruvate 2-O-phosphotransferase, EC 2.7.1.40
   H+ + Phosphoenolpyruvate + CDP => Pyruvate + CTP  (cytosol)
   Genes: KMAKEL_13510
   KEGG R00572; MetaNetX MNXR103373

12. UTP:pyruvate 2-O-phosphotransferase, EC 2.7.1.40
   H+ + UDP + Phosphoenolpyruvate => Pyruvate + UTP  (cytosol)
   Genes: KMAKEL_13510
   KEGG R00659; MetaNetX MNXR103372

13. ITP:pyruvate 2-O-phosphotransferase, EC 2.7.1.40
   H+ + Phosphoenolpyruvate + IDP => Pyruvate + ITP  (cytosol)
   Genes: KMAKEL_13510
   KEGG R00724; MetaNetX MNXR103374

14. dATP:pyruvate 2-O-phosphotransferase, EC 2.7.1.40
   H+ + Phosphoenolpyruvate + dADP => Pyruvate + dATP  (cytosol)
   Genes: KMAKEL_13510
   KEGG R01138; MetaNetX MNXR97145

15. dGTP:pyruvate 2-O-phosphotransferase, EC 2.7.1.40
   H+ + Phosphoenolpyruvate + dGDP => Pyruvate + dGTP  (cytosol)
   Genes: KMAKEL_13510
   KEGG R01858; MetaNetX MNXR95613

16. NTP:pyruvate O2-phosphotransferase, EC 2.7.1.40
   H+ + Phosphoenolpyruvate + NDP => Pyruvate + NTP  (cytosol)
   Genes: KMAKEL_13510
   KEGG R02320; MetaNetX MNXR107441

17. D-Glyceraldehyde-3-phosphate:NAD+ oxidoreductase(phosphorylating), EC 1.2.1.12
   Phosphate + NAD + Glyceraldehyde3-phosphate <=> H+ + NADH + 1,3-Bisphospho-D-glycerate  (cytosol)
   Genes: KMAKEL_15705
   KEGG R01061; MetaNetX MNXR100040

18. ATP:3-phospho-D-glycerate 1-phosphotransferase, EC 2.7.2.3
   ATP + 3-Phosphoglycerate <=> ADP + 1,3-Bisphospho-D-glycerate  (cytosol)
   Genes: KMAKEL_15710
   KEGG R01512; MetaNetX MNXR102538

19. 2,3-bisphospho-D-glycerate 2-phosphohydrolase, EC 5.4.2.11, 3.1.3.13
   H2O + DPG => Phosphate + 2 H+ + 3-Phosphoglycerate  (cytosol)

20. 2-Phospho-D-glycerate 2,3-phosphomutase, EC 5.4.2.12
   2-Phospho-D-glycerate <=> 3-Phosphoglycerate  (cytosol)
   Genes: KMAKEL_15750
   KEGG R01518; MetaNetX MNXR102547

21. D-Ribulose-5-phosphate 3-epimerase, EC 5.1.3.1
   D-Ribulose5-phosphate <=> D-Xylulose5-phosphate  (cytosol)
   Genes: KMAKEL_12820
   KEGG R01529; MetaNetX MNXR104083

22. ATP:beta-D-glucose 6-phosphotransferase, EC 2.7.1.1, 2.7.1.2
   beta-D-Glucose + ATP => H+ + ADP + beta-D-Glucose 6-phosphate  (cytosol)
   Genes: KMAKEL_04470
   KEGG R01600; MetaNetX MNXR107081

23. 3-Mercaptolactate:NAD+ oxidoreductase, EC 1.1.1.27
   NAD + 3-Mercaptolactate <=> H+ + NADH + Mercaptopyruvate  (cytosol)
   Genes: KMAKEL_20560
   KEGG R03104; MetaNetX MNXR107949

24. 3-Phospho-D-erythronate hydro-lyase, EC 4.2.1.11
   3-Phospho-D-erythronate <=> H2O + Phosphoenol-4-deoxy-3-tetrulosonate  (cytosol)
   Genes: KMAKEL_01770 or KMAKEL_20325
   KEGG R04206; MetaNetX MNXR108733

25. ATP:alpha-D-glucose 6-phosphotransferase, EC 2.7.1.1, 2.7.1.2
   ATP + ALPHA-D-GLUCOSE => H+ + ADP + 6-O-phosphonato-alpha-D-glucopyranose  (cytosol)
   Genes: KMAKEL_04470

26. alpha-D-Glucose 6-phosphate ketol-isomerase, EC 5.3.1.9
   6-O-phosphonato-alpha-D-glucopyranose <=> 6-O-phosphonato-beta-D-fructofuranose  (cytosol)
   Genes: KMAKEL_10555